One subsystem of AGORA2 Cutibacterium acnes HL050PA3, a genome-scale metabolic model of Cutibacterium acnes HL050PA3, version 2.01: 4 reactions and 14 genes.

- Asparagusate + H+ + NADH <=> 3-Mercapto-2-mercaptomethylpropanoate + NAD+ in the cytosol. NADH:asparagusate oxidoreductase, encoded by WP_002524688.1.
- NADP+ + Protein dithiol <=> H+ + NADPH + Protein disulfide in the cytosol. NADPH protein-disulfide oxidoreductase, encoded by HMPREF9600_RS03950 or HMPREF9600_RS06840 or HMPREF9600_RS07665 or HMPREF9600_RS08625 or HMPREF9600_RS00045 or HMPREF9600_RS06315 or HMPREF9600_RS00445 or HMPREF9600_RS05735 or HMPREF9600_RS06800. MetaNetX MNXR7442.
- ATP + Dephospho-CoA + H+ <=> Adenine + 2-(5-triphosphoribosyl)-3-dephospho-CoA in the cytosol. triphosphoribosyl-dephospho-CoA synthase, encoded by WP_002514629.1 or HMPREF9600_RS07255 or HMPREF9600_RS02985.
- H2O + Peptide-L-methionine + Oxidized thioredoxin <=> Peptide-L-methionine (R)-S-oxide + Reduced thioredoxin in the cytosol. Peptide-methionine thioredoxin-disulfide S-oxidoreductase, encoded by HMPREF9600_RS02635. MetaNetX MNXR85179.

Genes: WP_002524688.1, HMPREF9600_RS03950, HMPREF9600_RS06840, HMPREF9600_RS07665, HMPREF9600_RS08625, HMPREF9600_RS00045, HMPREF9600_RS06315, HMPREF9600_RS00445, HMPREF9600_RS05735, HMPREF9600_RS06800, WP_002514629.1, HMPREF9600_RS07255, HMPREF9600_RS02985, HMPREF9600_RS02635

Subsystem: Others